Lipopolysaccharide biosynthesis in Oligella urethralis
Subsystem of Oligella urethralis UMB0345 21837 8 92 1 (ModelSEED/AGORA2_models), a genome-scale metabolic model of Oligella urethralis. It holds 4 reactions and 2 genes.
The model file names no subsystems; reactions are grouped by the subsystem or pathway that their identifiers have in BiGG, VMH, KEGG or MetaCyc, so a group may be only a fragment of its pathway.

reaction | equation | compartment | EC | gene rule | PMID
3-deoxy-D-manno-octulosonic acid transferase | CMP-3-deoxy-D-manno-octulosonate + KDO-lipid IV(A) <=> CMP + H+ + KDO(2)-lipid IV(A) | cytoplasm | 2.4.99.13 | - | -
3-deoxy-D-manno-octulosonic-acid 8-phosphate synthease, reversible | D-Arabinose 5-phosphate + H2O + Phosphoenolpyruvate <=> 3-Deoxy-D-manno-octulosonate 8-phosphate + phosphate | cytoplasm | 2.5.1.55 | CJ230_RS08880 | -
sedoheptulose 7-phosphate isomerase (reversible) | Sedoheptulose 7-phosphate <=> D-Glycero-D-manno-heptose 7-phosphate | cytoplasm | 5.3.1.- | - | -
dTDP-4-dehydrorhamnose reductase, reversible | dTDP-4-dehydro-6-deoxy-L-mannose(2-) + H+ + NADPH <=> dTDP-L-rhamnose + NADP+ | cytoplasm | 1.1.1.133 | CJ230_RS00745 | -

Genes: CJ230_RS08880, CJ230_RS00745